kaleta_new (LewisLabUCSD/celegans_reconciliation): Nucleotide interconversion
Organism: Caenorhabditis elegans
13 reactions and 8 genes.

- H2O + cAMP -> H+ + AMP in the cytosol. RXN909 182 c (EC 3.1.4.53), encoded by (pde-5) or (pdl-1) or (pde-1) or (pde-4) or (pde-6). Synonyms: none
proteins: C32E12.2, C27H5.1, T04D3.3, R153.1, Y95B8A.10
citations:
- H2O + cAMP -> H+ + AMP in the nucleus. RXN909 182 n (EC 3.1.4.53), encoded by (pde-5) or (pdl-1). Synonyms: none
proteins: C32E12.2, C27H5.1
citations:
- H2O + cAMP -> H+ + AMP in the mitochondrion. RXN909 182 m (EC 3.1.4.53), encoded by pdl-1. Synonyms: none
proteins: C27H5.1
citations:
- H2O + ADP-mannose -> D-Mannose 1-phosphate + 2 H+ + AMP in the nucleus. RXN909 190 n (EC 3.6.1.21), encoded by ndx-2. Synonyms: none
proteins: W02G9.1
citations:
- H2O + ADP-alpha-D-glucose -> D-Glucose 1-phosphate + 2 H+ + AMP in the nucleus. RXN909 189 n (EC 3.6.1.21), encoded by ndx-2. Synonyms: none
proteins: W02G9.1
citations:
- H2O + nucleoside 3,5-cyclic phosphate -> H+ + nucleoside monophosphate in the cytosol. 3′,5′-cyclic-nucleotide phosphodiesterase (EC 3.1.4.17), encoded by (pde-6) or (pde-4) or (pde-1) or (pdl-1) or (pde-5). Synonyms: none
proteins: Y95B8A.10, R153.1, T04D3.3, C27H5.1, C32E12.2
citations:
- H2O + 5,5-diadenosine tetraphosphate -> H+ + ATP + AMP in the cytosol. RXN909 272 c (EC 3.6.1.17), encoded by ndx-4. Synonyms: none
proteins: Y37H9A.6
citations:
- H2O + 5,5-diadenosine tetraphosphate -> H+ + ATP + AMP in the nucleus. RXN909 272 n (EC 3.6.1.17), encoded by ndx-4. Synonyms: none
proteins: Y37H9A.6
citations:
- ammonia + IMP + NADP+ <-> H+ + GMP + NADPH in the cytosol. GMP reductase (EC 1.7.1.7), encoded by gmpr-1. Synonyms: Guanosine 5'-monophosphate oxidoreductase
proteins: F32D1.5
citations:
- H2O + ADP-sugar -> AMP + alpha-D-aldose-1-phosphate in the cytosol. ADP-sugar diphosphatase (EC 3.6.1.21), no gene assigned. Synonyms: ADP-sugar pyrophosphatase, adenosine diphosphosugar pyrophosphatase
citations:
- H2O + nucleoside 3,5-cyclic phosphate -> H+ + nucleoside monophosphate in the mitochondrion. 3′,5′-cyclic-nucleotide phosphodiesterase (EC 3.1.4.17), encoded by pdl-1. Synonyms: none
proteins: C27H5.1
citations:
- H2O + nucleoside 3,5-cyclic phosphate -> H+ + nucleoside monophosphate in the nucleus. 3′,5′-cyclic-nucleotide phosphodiesterase (EC 3.1.4.17), encoded by (pdl-1) or (pde-5). Synonyms: none
proteins: C27H5.1, C32E12.2
citations:
- ammonia + IMP + NADP+ <-> H+ + GMP + NADPH in the nucleus. GMP reductase (EC 1.7.1.7), encoded by gmpr-1. Synonyms: Guanosine 5'-monophosphate oxidoreductase
proteins: F32D1.5
citations:

Genes: pde-5, pdl-1, pde-1, pde-4, pde-6, ndx-2, ndx-4, gmpr-1